CoA synthesis in Acinetobacter baumannii ABNIH6
Subsystem of AGORA2 Acinetobacter baumannii ABNIH6, a genome-scale metabolic model of Acinetobacter baumannii ABNIH6, version 2.01. It holds 11 reactions and 8 genes.

reaction | equation | compartment | EC | gene rule | PMID
ACPS1: acyl-carrier protein synthase | apoprotein + CoA -> acyl carrier protein + H+ + adenosine 3,5-bismonophosphate(4-) | cytosol | 2.7.8.7 | - | -
MOHMT: 3-methyl-2-oxobutanoate hydroxymethyltransferase | 3-methyl-2-oxobutanoate + H2O + 5,10-Methylenetetrahydrofolate -> 2-Dehydropantoate + 5,6,7,8-Tetrahydrofolate | cytosol | 2.1.2.11 | 1094470.3.539.peg | -
DPRr: 2 dehydropantoate 2 reductase | 2-Dehydropantoate + H+ + NADPH <-> NADP+ + (R)-Pantoate | cytosol | 1.1.1.169 | Acinetobacter_baumannii_ABNIH6__.RAST.CDS.234 | -
PANTS: pantothenate synthase | beta-alanine + ATP + (R)-Pantoate -> AMP + H+ + (R)-Pantothenate + Diphosphate | cytosol | 6.3.2.1 | 1094470.3.540.peg | -
PNTK: Pantothenate Kinase | ATP + (R)-Pantothenate -> D-4-Phosphopantothenate + ADP + H+ | cytosol | 2.7.1.33 | 1094470.3.971_9.peg | -
PPNCL3: Phosphopantothenate-Cysteine Ligase | D-4-Phosphopantothenate + ATP + L-cysteine -> N-((R)-4-Phosphopantothenoyl)-L-cysteine + AMP + H+ + Diphosphate | cytosol | 6.3.2.-, 6.3.2.5 | Acinetobacter_baumannii_ABNIH6__.RAST.CDS.864 | -
PPCDC: Phosphopantothenoylcysteine Decarboxylase | N-((R)-4-Phosphopantothenoyl)-L-cysteine + H+ -> CO2 + Pantetheine 4-phosphate | cytosol | 4.1.1.36 | 1094470.3.851.peg | -
PTPAT: Phosphopantetheine Adenylyltransferase (Ec 2.7.7.3) | ATP + H+ + Pantetheine 4-phosphate -> Dephospho-CoA + Diphosphate | cytosol | - | 1094470.3.3503_15.peg | -
DPCOAK: Dephospho Coenzyme A Kinase | ATP + Dephospho-CoA -> ADP + CoA + H+ | cytosol | 2.7.1.24 | 1094470.3.39_12.peg | -
r0578: ATP:Pantothenate 4-Phosphotransferase | ATP + pantetheine <-> ADP + H+ + Pantetheine 4-phosphate | cytosol | 2.7.1.33 | 1094470.3.971_9.peg | -
r0671: (R)-4-Phosphopantothenate:L-Cysteine Ligase Ec:6.3.2.5 | D-4-Phosphopantothenate + CTP + L-cysteine -> N-((R)-4-Phosphopantothenoyl)-L-cysteine + CMP + H+ + Diphosphate | cytosol | 6.3.2.5 | 1094470.3.851.peg | -

Genes: 1094470.3.39_12.peg, Acinetobacter_baumannii_ABNIH6__.RAST.CDS.234, 1094470.3.539.peg, 1094470.3.540.peg, 1094470.3.971_9.peg, 1094470.3.851.peg, Acinetobacter_baumannii_ABNIH6__.RAST.CDS.864, 1094470.3.3503_15.peg